One subsystem of Path2Models BMID000000142447, a genome-scale metabolic model of Chlamydia trachomatis F/SW4: 15 reactions and 18 genes.
The model assigns no subsystems; reactions are grouped by the KEGG pathway of their KEGG reaction, so a group may be only a fragment of its pathway. Arrows are two-way because the pipeline did not curate directions.

- H(+) + pyruvate + D-glyceraldehyde 3-phosphate ⇌ CO(2) + 1-deoxy-D-xylulose 5-phosphate(2-) in the intracellular. 1-Deoxy-D-xylulose-5-phosphate pyruvate-lyase (carboxylating) (EC 2.2.1.7), encoded by FSW4_3351 or MetaCyc_GJU4_350_MONOMER.
- H(+) + NADPH + 1-deoxy-D-xylulose 5-phosphate(2-) ⇌ 2-C-methyl-D-erythritol 4-phosphate(2-) + NADP(+) in the intracellular. 1-Deoxy-D-xylulose-5-phosphate isomeroreductase (EC 1.1.1.267), encoded by FSW4_0721 or MetaCyc_GJU4_75_MONOMER.
- H(+) + diphosphate(3-) + 4-CDP-2-C-methyl-D-erythritol(2-) ⇌ H(+) + 2-C-methyl-D-erythritol 4-phosphate(2-) + CTP(3-) in the intracellular. CTP: 2-C-Methyl-D-erythritol 4-phosphate cytidylyltransferase (EC 2.7.7.60), encoded by FSW4_4711 or MetaCyc_GJU4_490_MONOMER.
- Dimethylallyl diphosphate + H2O + NADP(+) ⇌ H(+) + NADPH + 1-hydroxy-2-methyl-2-(E)-butenyl 4-diphosphate in the intracellular. dimethyallyl diphosphate:NADP+ oxidoreductase (EC 1.17.1.2), encoded by FSW4_8751 or MetaCyc_GJU4_916_MONOMER.
- H(+) + 2-C-methyl-D-erythritol 2,4-cyclic diphosphate(2-) + 2 reduced ferredoxin ⇌ 2 oxidized ferredoxin + H2O + 1-hydroxy-2-methyl-2-(E)-butenyl 4-diphosphate in the intracellular. (E)-4-hydroxy-3-methylbut-2-en-1-yl-diphosphate:oxidized ferredoxin oxidoreductase (hydrating) (EC 1.17.7.1), encoded by FSW4_0581 or MetaCyc_GJU4_60_MONOMER.
- Dimethylallyl diphosphate + H2O + NAD(+) ⇌ H(+) + NADH(2-) + 1-hydroxy-2-methyl-2-(E)-butenyl 4-diphosphate in the intracellular. R08210 (EC 1.17.1.2), encoded by FSW4_8751.
- H2O + NADP(+) + Isopentenyl diphosphate ⇌ H(+) + NADPH + 1-hydroxy-2-methyl-2-(E)-butenyl 4-diphosphate in the intracellular. isopentenyl-diphosphate:NAD(P)+ oxidoreductase (EC 1.17.1.2), encoded by FSW4_8751 or MetaCyc_GJU4_916_MONOMER.
- H2O + NAD(+) + Isopentenyl diphosphate ⇌ H(+) + NADH(2-) + 1-hydroxy-2-methyl-2-(E)-butenyl 4-diphosphate in the intracellular. isopentenyl-diphosphate:NAD+ oxidoreductase (EC 1.17.1.2), encoded by FSW4_8751.
- H(+) + 4-CDP-2-C-methyl-D-erythritol 2-phosphate + ADP ⇌ 4-CDP-2-C-methyl-D-erythritol(2-) + ATP in the intracellular. ATP:4-(Cytidine 5'-diphospho)-2-C-methyl-D-erythritol 2-phosphotransferase (EC 2.7.1.148), encoded by FSW4_8171 or MetaCyc_GJU4_855_MONOMER.
- 4-CDP-2-C-methyl-D-erythritol 2-phosphate ⇌ 2-C-methyl-D-erythritol 2,4-cyclic diphosphate(2-) + CMP in the intracellular. 2-Phospho-4-(cytidine 5'-diphospho)-2-C-methyl-D-erythritol CMP-lyase (cyclizing) (EC 4.6.1.12), encoded by FSW4_4421 or MetaCyc_GJU4_460_MONOMER.
- Dimethylallyl diphosphate ⇌ Isopentenyl diphosphate in the intracellular. Isopentenyl-diphosphate delta3-delta2-isomerase (EC 5.3.3.2), no gene assigned.
- Dimethylallyl diphosphate + Isopentenyl diphosphate ⇌ Geranyl diphosphate + diphosphate(3-) in the intracellular. GPPSYN-RXN (EC 2.5.1.1, 2.5.1.10, 2.5.1.29), encoded by FSW4_6391 or MetaCyc_GJU4_661_MONOMER.
- Geranyl diphosphate + Isopentenyl diphosphate ⇌ diphosphate(3-) + Farnesyl diphosphate in the intracellular. Geranyl-diphosphate:isopentenyl-diphosphate geranyltrans-transferase (EC 2.5.1.1, 2.5.1.10, 2.5.1.29), encoded by FSW4_6391.
- Farnesyl diphosphate + 8 Isopentenyl diphosphate ⇌ 8 diphosphate(3-) + Undecaprenyl diphosphate in the intracellular. (2E,6E)-farnesyl-diphosphate:isopentenyl-diphosphate cistransferase (adding 8 isopentenyl units) (EC 2.5.1.31), encoded by FSW4_4591 or MetaCyc_GJU4_477_MONOMER.
- Farnesyl diphosphate + Isopentenyl diphosphate ⇌ diphosphate(3-) + Geranylgeranyl diphosphate in the intracellular. trans,trans-Farnesyl-diphosphate:isopentenyl-diphosphate farnesyltranstransferase (EC 2.5.1.29), encoded by FSW4_6391.

Genes: FSW4_3351, MetaCyc_GJU4_350_MONOMER, FSW4_0721, MetaCyc_GJU4_75_MONOMER, FSW4_4711, MetaCyc_GJU4_490_MONOMER, FSW4_8171, MetaCyc_GJU4_855_MONOMER, FSW4_4421, MetaCyc_GJU4_460_MONOMER, FSW4_0581, MetaCyc_GJU4_60_MONOMER, FSW4_8751, MetaCyc_GJU4_916_MONOMER, FSW4_6391, MetaCyc_GJU4_661_MONOMER, FSW4_4591, MetaCyc_GJU4_477_MONOMER

Subsystem: Terpenoid backbone biosynthesis